AGORA2 Bifidobacterium longum subsp longum KACC 91563: Ubiquinone and other terpenoid-quinone biosynthesis
Organism: Bifidobacterium longum subsp longum KACC 91563
20 reactions and 2 genes.

reaction | equation | compartment | EC | gene rule | PMID
CHRPL: Chorismate pyruvate lyase | chorismate => 4-hydroxybenzoate + Pyruvate | cytosol | 4.1.3.40 | - | -
HBZOPT: Hydroxybenzoate octaprenyltransferase | 4-hydroxybenzoate + all-trans-Octaprenyl diphosphate => 3-Octaprenyl-4-hydroxybenzoate + Diphosphate | cytosol | 2.5.1.39 | - | -
OPHBDC: Octaprenyl-hydroxybenzoate decarboxylase | 3-Octaprenyl-4-hydroxybenzoate + proton => 2-Octaprenylphenol + Carbon dioxide | cytosol | 4.1.1.- | - | -
OPHHX3: 2-Octaprenylphenol hydroxylase (anaerobic) | 2-Octaprenylphenol + 2 ATP + 3 Water + Nicotinamide adenine dinucleotide => 2-Octaprenyl-6-hydroxyphenol + 2 ADP + 3 proton + Nicotinamide adenine dinucleotide - reduced + 2 hydrogenphosphate | cytosol | - | - | -
OHPHM: 2-octaprenyl-6-hydroxyphenol methylase | 2-Octaprenyl-6-hydroxyphenol + S-Adenosyl-L-methionine => 2-Octaprenyl-6-methoxyphenol + S-Adenosyl-L-homocysteine + proton | cytosol | 2.1.1.222, 2.1.1.64 | - | -
OMPHHX3: 2-octaprenyl-6-methoxyphenol hydroxylase (anaerobic) | 2-Octaprenyl-6-methoxyphenol + 2 ATP + 3 Water + Nicotinamide adenine dinucleotide => 2-Octaprenyl-6-methoxy-1,4-benzoquinol + 2 ADP + 3 proton + Nicotinamide adenine dinucleotide - reduced + 2 hydrogenphosphate | cytosol | 1.14.13.- | - | -
OMBZLM: 2-Octaprenyl-6-methoxy-benzoquinol methylase | 2-Octaprenyl-6-methoxy-1,4-benzoquinol + S-Adenosyl-L-methionine => 2-Octaprenyl-3-methyl-6-methoxy- 1,4-benzoquinol + S-Adenosyl-L-homocysteine + proton | cytosol | 2.1.1.201 | - | -
OMMBLHX3: 2-Octaprenyl-3-methyl-6-methoxy-1,4-benzoquinol hydroxylase (anaerobic) | 2-Octaprenyl-3-methyl-6-methoxy- 1,4-benzoquinol + 2 ATP + 3 Water + Nicotinamide adenine dinucleotide => 2-Octaprenyl-3-methyl-5-hydroxy-6-methoxy-1,4-benzoquinol + 2 ADP + 3 proton + Nicotinamide adenine dinucleotide - reduced + 2 hydrogenphosphate | cytosol | 1.14.13.- | - | -
DMQMT: 3-Dimethylubiquinonol 3-methyltransferase | 2-Octaprenyl-3-methyl-5-hydroxy-6-methoxy-1,4-benzoquinol + S-Adenosyl-L-methionine => S-Adenosyl-L-homocysteine + proton + Ubiquinol-8 | cytosol | 2.1.1.64 | - | -
AMMQT7rev: S-adenosylmethione:2-demthylmenaquinone methyltransferase (menaquinone 7), reversed | S-Adenosyl-L-homocysteine + proton + Menaquinone 7 => 2-Demethylmenaquinone 7 + S-Adenosyl-L-methionine | cytosol | 2.1.1.163 | - | -
DHNAOT7: 1,4-dihydroxy-2-naphthoate polyprenyltransferase | 2-Demethylmenaquinone 7 + Carbon dioxide + Nicotinamide adenine dinucleotide - reduced + Diphosphate => 1,4-Dihydroxy-2-naphthoate + all-trans-Heptaprenyl diphosphate + Nicotinamide adenine dinucleotide | cytosol | 2.5.1.74 | - | -
DHNAOPT: 1,4-dihydroxy-2-naphthoate octaprenyltransferase (EC 2.5.1.74) | 1,4-Dihydroxy-2-naphthoate + Phytyl diphosphate <=> Carbon dioxide + Demethylphylloquinone + proton + Diphosphate | cytosol | 2.5.1.74 | WP_014485351.1 | -
DHNAOT: 1,4-dihydroxy-2-naphthoate octaprenyltransferase | 1,4-Dihydroxy-2-naphthoate + all-trans-Octaprenyl diphosphate => 2-Demethylmenaquinone 8 + Carbon dioxide + proton + Diphosphate | cytosol | - | 1035817.4.254.peg | -
DHNAOT4: 1,4-dihydroxy-2-naphthoate octaprenyltransferase | 1,4-Dihydroxy-2-naphthoate + proton + all-trans-Octaprenyl diphosphate => 2-Demethylmenaquinol 8 + Carbon dioxide + Diphosphate | cytosol | 2.5.1.74 | WP_014485351.1 | -
AMMQLT8: S-adenosylmethione:2-demthylmenaquinole methyltransferase (menaquinone 8) | 2-Demethylmenaquinol 8 + S-Adenosyl-L-methionine => S-Adenosyl-L-homocysteine + proton + Menaquinol 8 | cytosol | 2.1.1.163 | - | -
2S6HCC: 2 succinyl 6 hydroxy 2 4 cyclohexadiene 1 carboxylate synthase | 2-Oxoglutarate + proton + Isochorismate <=> 2-Succinyl-6-hydroxy-2,4-cyclohexadiene-1-carboxylate + Carbon dioxide + Pyruvate | cytosol | 4.2.99.20, 2.2.1.9 | - | -
SUCBZS: O-succinylbenzoate-CoA synthase | 2-Succinyl-6-hydroxy-2,4-cyclohexadiene-1-carboxylate => Water + o-Succinylbenzoate | cytosol | 4.2.1.- | - | -
SUCBZL: o-succinylbenzoate-CoA ligase | ATP + Coenzyme A + o-Succinylbenzoate => AMP + Diphosphate + O-Succinylbenzoyl-CoA | cytosol | 6.2.1.26 | - | -
NPHS: naphthoate synthase | O-Succinylbenzoyl-CoA => Coenzyme A + 1,4-Dihydroxy-2-naphthoate | cytosol | 4.1.3.36 | - | -
ICHORS: isochorismate synthase | chorismate <=> Isochorismate | cytosol | 5.4.99.6 | - | -

Genes: WP_014485351.1, 1035817.4.254.peg